Glutathione metabolism in Corynebacterium diphtheriae (strain HC02)
Subsystem of Path2Models BMID000000141571, a genome-scale metabolic model of Corynebacterium diphtheriae (strain HC02). It holds 8 reactions and 11 genes.
The model assigns no subsystems; reactions are grouped by the KEGG pathway of their KEGG reaction, so a group may be only a fragment of its pathway. Arrows are two-way because the pipeline did not curate directions.

reaction | equation | compartment | EC | gene rule | PMID
MNXR2793_i: 6-phospho-D-gluconate:NADP+ 2-oxidoreductase (decarboxylating) | CO(2) + D-ribulose 5-phosphate(2-) + NADPH <=> 6-phosphonatooxy-D-gluconate + NADP(+) | intracellular | 1.1.1.-, 1.1.1.44 | CDHC02_1122 or MetaCyc_GI5N_1153_MONOMER | -
MNXR2456_i: D-glucose-6-phosphate:NADP+ 1-oxidoreductase | H(+) + 6-O-phosphono-D-glucono-1,5-lactone + NADPH <=> NADP(+) + beta-D-glucose 6-phosphate(2-) | intracellular | 1.1.1.49 | CDHC02_1210 or MetaCyc_GI5N_1242_MONOMER | -
MNXR31729_i: Isocitrate:NADP+ oxidoreductase (decarboxylating) | CO(2) + 2-oxoglutarate + NADPH <=> NADP(+) + isocitrate(3-) | intracellular | 1.1.1.42 | CDHC02_0577 | -
MNXR2826_i: glutathione:NADP+ oxidoreductase | H(+) + glutathione disulfide(2-) + NADPH <=> NADP(+) + 2 glutathione | intracellular | 1.6.4.2, 1.8.1.7 | CDHC02_1391 or MetaCyc_GI5N_1428_MONOMER | -
MNXR2828_i: glutathione:hydrogen-peroxide oxidoreductase | hydrogen peroxide + 2 glutathione <=> glutathione disulfide(2-) + 2 H2O | intracellular | 1.11.1.9 | CDHC02_1827 or MetaCyc_GI5N_1882_MONOMER | -
MNXR59453_i: glutathione:lipid-hydroperoxide oxidoreductase | lipid + glutathione disulfide(2-) + 2 H2O <=> alkyl hydroperoxide + 2 glutathione | intracellular | 1.11.1.12 | MetaCyc_GI5N_1882_MONOMER | -
MNXR15854_i: R04951 | H2O + R-S-Cysteinylglycine <=> S-alkyl-L-cysteine + glycine | intracellular | 3.4.11.1, 3.4.11.2, 3.4.11.23, 3.4.13.- | CDHC02_1726 or CDHC02_1521 | -
MNXR718_i: L-cysteinylglycine dipeptidase | H2O + L-cysteinylglycine <=> glycine + L-cysteine zwitterion | intracellular | 3.4.11.1, 3.4.11.2, 3.4.11.23, 3.4.13.-, 3.4.13.18, 3.4.13.3 | CDHC02_1726 or CDHC02_1521 | -

Genes: CDHC02_1122, MetaCyc_GI5N_1153_MONOMER, CDHC02_1210, MetaCyc_GI5N_1242_MONOMER, CDHC02_1726, CDHC02_1521, CDHC02_1827, MetaCyc_GI5N_1882_MONOMER, CDHC02_0577, CDHC02_1391, MetaCyc_GI5N_1428_MONOMER